Cardiolipin Biosynthesis CL(12:0/18:1(9Z)/18:1(9Z)/24:1(9Z)) (PW008018)

Organism: Saccharomyces cerevisiae S288C
Source: YMDB

Proteins
Probable 1-acyl-sn-glycerol-3-phosphate acyltransferase (SLC1, YDL052C, P33333); Glycerol-3-phosphate O-acyltransferase 1 (GPT1, YBL011W, P32784); Glycerol-3-phosphate O-acyltransferase 2 (GPT2, YKR067W, P36148); Lysophospholipid acyltransferase (ALE1, YOR175C, Q08548); CDP-diacylglycerol--glycerol-3-phosphate 3-phosphatidyltransferase (PGS1, YCL004W, P25578); Phosphatidate cytidylyltransferase (CDS1, YBR029C, P38221); Cardiolipin synthase (CRD1, YDL142C, Q07560); Lipase 5 (TGL5, YOR081C, Q12043); Lipase 4 (TGL4, YKR089C, P36165); Phosphatidylglycerophosphatase GEP4, mitochondrial (GEP4, YHR100C, P38812); Taz1p (N1NWI7); Cld1p (N1P9W4); Mitochondrial distribution and morphology protein 35 (MDM35, YKL053C-A, O60200); Mitochondrial distribution and morphology protein 10 (MDM10, YAL010C, P18409); Maintenance of mitochondrial morphology protein 1 (MMM1, YLL006W, P41800); Mitochondrial distribution and morphology protein 34 (MDM34, YGL219C, P53083); Phosphatidate cytidylyltransferase, mitochondrial (TAM41, YGR046W, P53230); Protein UPS1, mitochondrial (UPS1, YLR193C, Q05776); Lysophosphatidic acid:oleoyl-CoA acyltransferase 1 (LOA1, YPR139C, Q06508); Mitochondrial distribution and morphology protein 12 (MDM12, YOL009C, Q92328)

Metabolites
Coenzyme A; Glycerol 3-phosphate; Pyrophosphate; LPA(16:0/0:0); Cytidine triphosphate; Palmityl-CoA; Dihydroxyacetone phosphate; Cytidine monophosphate; NADPH; NADP; hexadec-2-enoyl-CoA; palmitoyl-CoA; hydron; water; phosphate; PA(16:0/16:1(9Z)); CL(12:0/18:1(9Z)/18:1(9Z)/24:1(9Z)); 1-MLCL(0:0/16:0/16:0/16:0); 2-MLCL(16:0/16:0/16:0/0:0); CDP-DG(12:0/18:1(9Z)); CDP-DG(18:1(9Z)/24:1(9Z)); PA(12:0/18:1(9Z)); PGP(12:0/18:1(9Z)); PG(12:0/18:1(9Z)); Glycerone phosphate

Reactions of these enzymes among the pathway's metabolites
1. PA(12:0/18:1(9Z)) + Hydrogen Ion + Cytidine triphosphate => Pyrophosphate + CDP-DG(12:0/18:1(9Z)); enzyme: Phosphatidate cytidylyltransferase (CDS1), Phosphatidate cytidylyltransferase, mitochondrial (TAM41)
2. CDP-DG(12:0/18:1(9Z)) + Glycerol 3-phosphate => PGP(12:0/18:1(9Z)) + Hydrogen Ion + Cytidine monophosphate; enzyme: CDP-diacylglycerol--glycerol-3-phosphate 3-phosphatidyltransferase (PGS1)
3. PGP(12:0/18:1(9Z)) + Water => Phosphate + PG(12:0/18:1(9Z)); enzyme: Phosphatidylglycerophosphatase GEP4, mitochondrial (GEP4)
4. PG(12:0/18:1(9Z)) + CDP-DG(18:1(9Z)/24:1(9Z)) => Cytidine monophosphate + Hydrogen Ion + CL(12:0/18:1(9Z)/18:1(9Z)/24:1(9Z)); enzyme: Cardiolipin synthase (CRD1)
5. CL(12:0/18:1(9Z)/18:1(9Z)/24:1(9Z)) => 1-MLCL(0:0/16:0/16:0/16:0); enzyme: Cld1p (N1P9W4)
6. 2-MLCL(16:0/16:0/16:0/0:0) => CL(12:0/18:1(9Z)/18:1(9Z)/24:1(9Z)); enzyme: Taz1p (N1NWI7)